Pathway: Exopolysaccharide biosynthesis - Verrucomicrobia bacterium IMCC26134
KEGG pathway vba00543
Organism: Verrucomicrobia bacterium IMCC26134 (Prokaryotes > Bacteria > Verrucomicrobiota > unclassified Verrucomicrobia)
The steps and any description are KEGG's general ones. This genome's genes are matched to them by orthology.
Class: Metabolism > Glycan biosynthesis and metabolism

[Genes]
* IMCC26134_08080: acetyltransferase [K03818; EC 2.3.1.-]
* IMCC26134_06105: serine acetyltransferase [K00640; EC 2.3.1.30]
